The Consensus Genome-Scale Metabolic Model of Yeast (ankueken/concordant_complexes): genome-scale metabolic model of Saccharomyces cerevisiae S288C
File YeastGEM.mat in the GitHub repository ankueken/concordant_complexes.

The model has 4058 reactions, 2742 metabolites and 1150 genes. Metabolites by compartment: cytoplasm 855, mitochondrion 337, extracellular 268, endoplasmic reticulum membrane 240, lipid particle 145, mitochondrial membrane 145, endoplasmic reticulum 136, peroxisome 135, cell envelope 121, vacuolar membrane 86, nucleus 80, Golgi membrane 79, Golgi 61, vacuole 54.

Subsystems (reactions, genes):
- Reactions with no subsystem: 1940, 420
- Biosynthesis of secondary metabolites: 613, 294
- Glycerophospholipid metabolism: 572, 41
- Glycerolipid metabolism: 331, 29
- Biosynthesis of antibiotics: 291, 222
- Exchange and demand reactions: 261, 0
- Phosphatidylinositol signaling system: 216, 22
- Inositol phosphate metabolism: 200, 22
- Biosynthesis of amino acids: 136, 121
- Steroid biosynthesis: 115, 25
- Fatty acid metabolism: 107, 24
- Carbon metabolism: 102, 107
- Fatty acid degradation: 102, 24
- Peroxisome: 93, 21
- Gluconeogenesis: 81, 61
- Glycolysis: 81, 61
- Purine metabolism: 80, 62
- Sphingolipid metabolism: 80, 16
- Biosynthesis of unsaturated fatty acids: 79, 11
- Pyrimidine metabolism: 57, 37
- 2-Oxocarboxylic acid metabolism: 54, 36
- Pyruvate metabolism: 50, 47
- Cysteine and methionine metabolism: 50, 39
- Valine, leucine and isoleucine degradation: 49, 19
- Glycine, serine and threonine metabolism: 47, 36
- Tyrosine metabolism: 43, 22
- Fatty acid elongation: 41, 8
- Terpenoid backbone biosynthesis: 36, 15
- Fatty acid biosynthesis: 36, 13
- Aminoacyl-tRNA biosynthesis: 36, 38
- Glyoxylate and dicarboxylate metabolism: 35, 30
- Autophagy - yeast: 33, 13
- Citrate cycle (TCA cycle): 32, 34
- Arginine and proline metabolism: 31, 18
- Phenylalanine, tyrosine and tryptophan biosynthesis: 31, 19
- MAPK signaling pathway - yeast: 30, 13
- Alanine, aspartate and glutamate metabolism: 30, 26
- Tryptophan metabolism: 27, 22
- Nicotinate and nicotinamide metabolism: 26, 24
- One carbon pool by folate: 26, 20
- Endocytosis: 24, 2
- Pantothenate and CoA biosynthesis: 23, 18
- Propanoate metabolism: 23, 22
- Valine, leucine and isoleucine biosynthesis: 22, 12
- Arginine biosynthesis: 22, 16
- Amino sugar and nucleotide sugar metabolism: 21, 27
- Glutathione metabolism: 21, 28
- Pentose phosphate pathway: 20, 25
- Starch and sucrose metabolism: 19, 41
- Histidine metabolism: 19, 13
- Phenylalanine metabolism: 19, 13
- Sulfur metabolism: 18, 46
- beta-Alanine metabolism: 18, 12
- Fructose and mannose metabolism: 18, 21
- Phosphonate and phosphinate metabolism: 18, 4
- Phagosome: 18, 17
- Lysine biosynthesis: 16, 15
- Mitophagy - yeast: 16, 1
- AGE-RAGE signaling pathway in diabetic complications: 16, 1
- Oxidative phosphorylation: 15, 82
- Lysine degradation: 15, 13
- Pentose and glucuronate interconversions: 15, 13
- Porphyrin and chlorophyll metabolism: 14, 13
- Galactose metabolism: 14, 22
- Thiamine metabolism: 13, 13
- Riboflavin metabolism: 12, 12
- Folate biosynthesis: 12, 9
- Selenocompound metabolism: 11, 16
- Biotin metabolism: 11, 8
- Butanoate metabolism: 10, 8
- Ubiquinone and other terpenoid-quinone biosynthesis: 10, 11
- ABC transporters: 10, 2
- Vitamin B6 metabolism: 8, 4
- Autophagy - other: 8, 2
- Glycosylphosphatidylinositol (GPI)-anchor biosynthesis: 7, 9
- Meiosis - yeast: 5, 22
- Longevity regulating pathway - multiple species: 5, 9
- Synthesis and degradation of ketone bodies: 4, 2
- Nitrogen metabolism: 4, 5
- C5-Branched dibasic acid metabolism: 3, 3
- Monobactam biosynthesis: 3, 3
- N-Glycan biosynthesis: 3, 3
- RNA degradation: 3, 7
- Taurine and hypotaurine metabolism: 3, 3
- Sesquiterpenoid and triterpenoid biosynthesis: 3, 2
- Atrazine degradation: 2, 1
- Various types of N-glycan biosynthesis: 2, 9
- Other types of O-glycan biosynthesis: 2, 13
- Carbapenem biosynthesis: 2, 2
- Cell cycle - yeast: 1, 4
- Mannose type O-glycan biosynthesis: 1, 5
- Sulfur relay system: 1, 3

Biomass reaction biomass pseudoreaction: 55.3 ATP + 55.3 H2O + lipid + protein + carbohydrate + RNA + DNA + cofactor + ion => 55.3 ADP + biomass + 55.3 H+ + 55.3 phosphate